O-glycan degradation in Bacillus cereus R309803
Subsystem of AGORA2 Bacillus cereus R309803, a genome-scale metabolic model of Bacillus cereus R309803, version 2.01. It holds 5 reactions and 5 genes.

1. GD1b synthase
   CMP-N-acetyl-beta-neuraminate(2-) + ganglioside GM1 ⇌ CMP + GD1b + H+  (cytosol)
   Genes: BCERE0009_RS18520

2. GD2 synthase
   N-Acetyl-D-galactosaminyl-1,4-beta-N-acetylneuraminyl-2,3-alpha-D- galactosyl-1,4-beta-D-glucosylceramide + CMP-N-acetyl-beta-neuraminate(2-) ⇌ CMP + GD2 + H+  (cytosol)
   Genes: BCERE0009_RS18520

3. GQ1 synthase
   CMP-N-acetyl-beta-neuraminate(2-) + GT1a ⇌ CMP + GQ1 + H+  (cytosol)
   Genes: BCERE0009_RS18520

4. GT1b synthase
   CMP-N-acetyl-beta-neuraminate(2-) + N-acetylneuraminosyl-D-galactosyl-N-acetyl-D-galactosaminyl-(N-acetylneuraminosyl)-D-galactosyl-D-glucosylceramide dianion ⇌ CMP + GT1b + H+  (cytosol)
   Genes: BCERE0009_RS18520

5. Sialidase, Cytosol (Neu2)
   GT1b + H2O → N-acetylneuraminate + GD1b  (cytosol)
   Genes: BCERE0009_RS13710 or BCERE0009_RS27745 or WP_002020020.1 or BCERE0009_RS04450
   MetaNetX MNXR85310